A KEGG organism pathway
Organism: Pseudomonas aeruginosa B18 (Prokaryotes > Bacteria > other Gammaproteobacteria > Pseudomonas)
Projected from a reference pathway through KEGG orthologs, so not all of it need apply to this organism.

Reactions:
Urea => CO2. Urea + H2O <=> CO2 + 2 Ammonia (R00131, EC 3.5.1.5). Catalysed by urease subunit alpha: B18_11520; urease subunit beta: B18_11525; urease subunit gamma: B18_11535.
Urea => Urea-1-carboxylate. ATP + Urea + HCO3- <=> ADP + Orthophosphate + Urea-1-carboxylate (R00774, EC 6.3.4.6). Catalysed by urea/guanidine carboxylase: B18_05390.
Urea => HCO3-. Urea + 2 H2O <=> HCO3- + 2 Ammonia (R13420, EC 3.5.1.5). Catalysed by urease subunit alpha: B18_11520; urease subunit beta: B18_11525; urease subunit gamma: B18_11535.
ATP + Guanidine + HCO3- <=> ADP + Orthophosphate + Carboxyguanidine (R13626, EC 6.3.4.26). Catalysed by urea/guanidine carboxylase: B18_05390.

This pathway is Atrazine degradation - Pseudomonas aeruginosa B18.
KEGG pathway sech00791
Class: Metabolism > Xenobiotics biodegradation and metabolism
